Path2Models BMID000000142221: Pyruvate metabolism
Organism: Corynebacterium pseudotuberculosis (strain 1002)
30 reactions and 26 genes.
The model assigns no subsystems; reactions are grouped by the KEGG pathway of their KEGG reaction, so a group may be only a fragment of its pathway. Arrows are two-way because the pipeline did not curate directions.

1. acetyl-CoA:phosphate acetyltransferase, EC 2.3.1.8
   CoA + acetyl phosphate(2-) <-> acetyl-CoA(4-) + phosphate  (intracellular)
   Genes: Cp1002_1832

2. acetyl-CoA:3-methyl-2-oxobutanoate C-acetyltransferase (thioester-hydrolysing, carboxymethyl-forming), EC 2.3.3.13, 4.1.3.12
   H2O + acetyl-CoA(4-) + 3-methyl-2-oxobutanoate <-> H(+) + CoA + (2S)-2-isopropylmalate(2-)  (intracellular)
   Genes: Cp1002_0158

3. Acetyl-CoA:formate C-acetyltransferase, EC 1.97.1.4, 2.3.1.54
   CoA + pyruvate <-> acetyl-CoA(4-) + formate  (intracellular)
   Genes: Cp1002_0252 or Cp1002_0240 or Cp1002_0472 or Cp1002_1496

4. Acetyl-CoA:carbon-dioxide ligase (ADP-forming), EC 6.4.1.2
   H(+) + malonyl-CoA(5-) + ADP + phosphate <-> acetyl-CoA(4-) + ATP + bicarbonate  (intracellular)
   Genes: Cp1002_0606 or Cp1002_0476

5. Pyruvate:carbon-dioxide ligase (ADP-forming), EC 6.4.1.1
   pyruvate + ATP + bicarbonate <-> H(+) + oxaloacetate + ADP + phosphate  (intracellular)
   Genes: Cp1002_0473 or Cp1002_0569

6. GTP:oxaloacetate carboxy-lyase (adding GTP;phosphoenolpyruvate-forming), EC 4.1.1.32
   H(+) + oxaloacetate + GTP <-> CO(2) + GDP(2-) + phosphoenolpyruvate  (intracellular)
   Genes: Cp1002_1942 or Cp1002_1103

7. pyruvate:thiamin diphosphate acetaldehydetransferase (decarboxylating), EC 1.2.4.1, 2.2.1.6, 4.1.1.1
   H(+) + H(+) + pyruvate + Thiamine diphosphate <-> CO(2) + 2-Hydroxyethyl-ThPP  (intracellular)
   Genes: Cp1002_1496 or Cp1002_0889 or Cp1002_0240 or Cp1002_0472

8. R03270, EC 1.2.4.1
   H(+) + [Dihydrolipoyllysine-residue acetyltransferase] S-acetyldihydrolipoyllysine + Thiamine diphosphate <-> 2-Hydroxyethyl-ThPP + Enzyme N6-(lipoyl)lysine  (intracellular)
   Genes: Cp1002_1496 or Cp1002_0240 or Cp1002_0472

9. enzyme N6-(dihydrolipoyl)lysine:NAD+ oxidoreductase, EC 1.8.1.4
   H(+) + NADH(2-) + Enzyme N6-(lipoyl)lysine <-> dihydrolipoylprotein + NAD(+)  (intracellular)
   Genes: Cp1002_0240 or Cp1002_0472 or Cp1002_1496

10. acetyl-CoA:enzyme N6-(dihydrolipoyl)lysine S-acetyltransferase, EC 2.3.1.12
   dihydrolipoylprotein + acetyl-CoA(4-) <-> CoA + [Dihydrolipoyllysine-residue acetyltransferase] S-acetyldihydrolipoyllysine  (intracellular)
   Genes: Cp1002_0240 or Cp1002_0472 or Cp1002_1496

11. (S)-Lactate:NAD+ oxidoreductase, EC 1.1.1.27
   H(+) + NADH(2-) + pyruvate <-> (S)-lactate + NAD(+)  (intracellular)
   Genes: Cp1002_0303 or Cp1002_1991

12. (S)-Lactate:ferricytochrome-c 2-oxidoreductase, EC 1.1.2.3
   2 H(+) + pyruvate + 2 ferrocytochrome c <-> (S)-lactate + 2 ferricytochrome c  (intracellular)
   Genes: Cp1002_0303 or Cp1002_1991

13. (S)-Lactate:oxaloacetate oxidoreductase, EC 1.1.99.7
   pyruvate + (S)-malate <-> (S)-lactate + oxaloacetate  (intracellular)
   Genes: Cp1002_0303 or Cp1002_1991

14. ITP:oxaloacetate carboxy-lyase (adding ITP; phosphoenolpyruvate-forming), EC 4.1.1.32, 4.1.1.49
   H(+) + CO(2) + phosphoenolpyruvate + IDP <-> ITP(3-) + oxaloacetate  (intracellular)
   Genes: Cp1002_1942 or Cp1002_1103

15. (S)-malate:NAD+ oxidoreductase, EC 1.1.1.299, 1.1.1.37, 1.1.1.38
   H(+) + NADH(2-) + oxaloacetate <-> NAD(+) + (S)-malate  (intracellular)
   Genes: Cp1002_1594

16. (S)-malate hydro-lyase (fumarate-forming), EC 4.2.1.2
   H2O + fumarate(2-) <-> (S)-malate  (intracellular)
   Genes: Cp1002_0738

17. (S)-Malate:(acceptor) oxidoreductase, EC 1.1.5.4, 1.1.99.16
   H(+) + FAD + (S)-malate <-> H(+) + FADH2 + oxaloacetate  (intracellular)
   Genes: Cp1002_1292

18. phosphate:oxaloacetate carboxy-lyase (adding phosphate;phosphoenolpyruvate-forming), EC 4.1.1.31
   H(+) + oxaloacetate + phosphate <-> CO(2) + H2O + phosphoenolpyruvate  (intracellular)
   Genes: Cp1002_1103 or Cp1002_1942

19. oxaloacetate carboxy-lyase (pyruvate-forming), EC 1.1.1.38, 1.1.1.40, 4.1.1.-, 4.1.1.3
   H(+) + oxaloacetate <-> CO(2) + pyruvate  (intracellular)
   Genes: Cp1002_0569 or Cp1002_0473

20. pyruvate:ubiquinone oxidoreductase, EC 1.2.5.1
   H2O + pyruvate + Ubiquinone <-> CO(2) + acetate + Ubiquinol  (intracellular)
   Genes: Cp1002_1748

21. ATP:acetate phosphotransferase, EC 2.7.2.1, 2.7.2.15
   acetyl phosphate(2-) + ADP <-> acetate + ATP  (intracellular)
   Genes: Cp1002_1831

22. Acetyl phosphate phosphohydrolase, EC 3.6.1.7
   H2O + acetyl phosphate(2-) <-> H(+) + acetate + phosphate  (intracellular)
   Genes: Cp1002_1331

23. diphosphate:acetate phosphotransferase, EC 2.7.2.12
   acetyl phosphate(2-) + phosphate <-> diphosphate(3-) + acetate  (intracellular)
   Genes: Cp1002_1831

24. pyruvate:ferredoxin 2-oxidoreductase (CoA-acetylating), EC 1.2.7.-, 1.2.7.1
   H(+) + CO(2) + reduced ferredoxin + acetyl-CoA(4-) <-> CoA + oxidized ferredoxin + pyruvate  (intracellular)
   Genes: Cp1002_0240 or Cp1002_0252 or Cp1002_0472 or Cp1002_1496

25. ATP:pyruvate 2-O-phosphotransferase, EC 2.7.1.40
   pyruvate + ATP <-> H(+) + ADP + phosphoenolpyruvate  (intracellular)
   Genes: Cp1002_1346 or Cp1002_1589

26. NTP:pyruvate O2-phosphotransferase, EC 2.7.1.40
   pyruvate + ribonucleoside triphosphate <-> ribonucleoside diphosphate + phosphoenolpyruvate  (intracellular)
   Genes: Cp1002_1346

27. ATP:oxaloacetate carboxy-lyase (transphosphorylating;phosphoenolpyruvate-forming), EC 4.1.1.49
   CO(2) + ADP + phosphoenolpyruvate <-> ATP + oxaloacetate  (intracellular)
   Genes: Cp1002_1103 or Cp1002_1942

28. (S)-malate:NADP+ oxidoreductase, EC 1.1.1.299, 1.1.1.82
   H(+) + oxaloacetate + NADPH <-> NADP(+) + (S)-malate  (intracellular)
   Genes: Cp1002_1594

29. ATP:pyruvate,water phosphotransferase, EC 2.7.9.2
   H2O + pyruvate + ATP <-> 2 H(+) + AMP + phosphoenolpyruvate + phosphate  (intracellular)
   Genes: Cp1002_1346

30. Succinate:ubiquinone oxidoreductase, EC 1.3.5.1
   succinate(2-) + Ubiquinone <-> Ubiquinol + fumarate(2-)  (intracellular)
   Genes: Cp1002_0242 or Cp1002_0243 or Cp1002_0244

Genes: Cp1002_1496, Cp1002_0889, Cp1002_0240, Cp1002_0472, Cp1002_0303, Cp1002_1991, Cp1002_1346, Cp1002_1589, Cp1002_1942, Cp1002_1103, Cp1002_0738, Cp1002_1594, Cp1002_0473, Cp1002_0569, Cp1002_0158, Cp1002_1832, Cp1002_1831, Cp1002_0252, Cp1002_1292, Cp1002_1748, Cp1002_0606, Cp1002_0476, Cp1002_1331, Cp1002_0242, Cp1002_0243, Cp1002_0244